Buchnera_aphidicola_str._APS_(Acyrthosiphon_pisum)_SEED_model (yw595/SEED): genome-scale metabolic model of Buchnera aphidicola str. APS (Acyrthosiphon pisum)
File Seed107806.1.xml in the GitHub repository yw595/SEED.

The model has 567 reactions, 662 metabolites and 330 genes. Metabolites by compartment: cytosol 587, extracellular 75.

Subsystems (reactions, genes):
- Reactions with no subsystem: 301, 92
- Exchange and demand reactions: 38, 0
- Fatty Acid Biosynthesis FASII: 16, 5
- Purine conversions: 13, 7
- Branched-Chain Amino Acid Biosynthesis: 12, 8
- pyrimidine conversions: 11, 8
- Methionine Biosynthesis: 10, 8
- Histidine Biosynthesis: 9, 7
- Tryptophan synthesis: 9, 8
- Mevalonate Branch of Isoprenoid Biosynthesis: 9, 7
- Riboflavin, FMN and FAD metabolism: 8, 7
- Arginine Biosynthesis: 8, 8
- Formaldehyde assimilation: Ribulose monophosphate pathway: 7, 6
- Common Pathway For Synthesis of Aromatic Compounds (DAHP synthase to chorismate): 7, 8
- Lysine Biosynthesis DAP Pathway: 7, 7
- Folate Biosynthesis: 6, 4
- Inorganic Sulfur Assimilation: 6, 8
- Pentose phosphate pathway: 5, 4
- Coenzyme A Biosynthesis: 5, 5
- Heme and Siroheme Biosynthesis: 5, 3
- Isoprenoid Biosynthesis: 5, 3
- NAD and NADP cofactor biosynthesis global: 4, 4
- Threonine and Homoserine Biosynthesis: 4, 3
- Glycolysis and Gluconeogenesis: 4, 4
- Deoxyribose and Deoxynucleoside Catabolism: 4, 2
- MLST: 4, 3
- De Novo Purine Biosynthesis: 4, 3
- TCA Cycle: 4, 3
- Sialic Acid Metabolism: 3, 2
- Pyruvate metabolism II: acetyl-CoA, acetogenesis from pyruvate: 3, 4
- LOS core oligosaccharide biosynthesis: 3, 2
- Polyamine Metabolism: 3, 3
- Macromolecule biosynthesis: 3, 97
- Biotin biosynthesis: 2, 2
- Glutathione synthesis: 2, 2
- Pyridoxin (Vitamin B6) Biosynthesis: 2, 2
- Thiamin biosynthesis: 1, 1
- Fermentations: Mixed acid: 1, 1
- Teichoic and lipoteichoic acids biosynthesis: 1, 1
- Phenylalanine synthesis: 1, 1
- Methicillin resistance in Staphylococci: 1, 1
- D-ribose utilization: 1, 1
- Mannitol Utilization: 1, 1
- D-Tagatose and Galactitol Utilization: 1, 1
- Nudix proteins (nucleoside triphosphate hydrolases): 1, 1
- Hexitol degradation: 1, 1
- Calvin-Benson cycle: 1, 1
- Serine-glyoxylate cycle: 1, 1
- Propanediol utilization: 1, 1
- tRNA processing: 1, 5
- Threonine anaerobic catabolism gene cluster: 1, 1
- Pyruvate metabolism I: anaplerotic reactions, PEP: 1, 1
- Glu-tRNA(Gln) transamidation: 1, 1
- Serine Biosynthesis: 1, 1
- Methylglyoxal Metabolism: 1, 1
- Chorismate Synthesis: 1, 1
- Glutamine, Glutamate, Aspartate and Asparagine Biosynthesis: 1, 1

Biomass reaction Biomass: 34.7965 H2O + 40.1701 ATP + 0.00571931 NAD + 0.00571931 NADP + 0.00571931 CoA + 0.00571931 FAD + 0.00571931 Pyridoxal phosphate + 0.00571931 S-Adenosyl-L-methionine + 0.256013 L-Glutamate + 0.00571931 Mn2+ + 0.595803 Glycine + 0.00571931 Zn2+ + 0.500058 L-Alanine + 0.209101 GTP + 0.333546 L-Lysine + 0.234679 L-Aspartate + 0.00571931 GSH + 0.00571931 Sulfate + 0.288275 L-Arginine + 0.129877 CTP + 0.256013 L-Glutamine + 0.209702 L-Serine + 0.00571931 Cu2+ + 0.149341 L-Methionine + 0.140267 UTP + 0.00571931 Ca2+ + 0.0551573 L-Tryptophan + 0.180562 L-Phenylalanine + 0.134251 L-Tyrosine + 0.0889802 L-Cysteine + 0.00571931 Tetrahydrofolate + 0.00571931 Cl- + 0.438657 L-Leucine + 0.0173028 dATP + 0.0926226 L-Histidine + 0.215426 L-Proline + 0.234679 L-Asparagine + 0.00571931 Co2+ + 0.411598 L-Valine + 0.246647 L-Threonine + 0.00571931 10-Formyltetrahydrofolate + 0.00571931 K+ + 0.00571931 Riboflavin + 0.0061952 dGTP + 0.00571931 Mg_Mg + 0.00571931 Spermidine + 0.282551 L-Isoleucine + 0.00571931 5-Methyltetrahydrofolate + 0.0061952 dCTP + 0.0173028 TTP + 0.0290879 Bactoprenyl diphosphate + 0.00571931 Fe2+ + 0.00571931 fe3 + 0.00571931 ACP + 0.0290879 core oligosaccharide lipid A + 0.0290879 Peptidoglycan polymer (n subunits) + 0.0217595 Stearoylcardiolipin (B. subtilis) + 0.0217595 Isoheptadecanoylcardiolipin (B. subtilis) + 0.0217595 Anteisoheptadecanoylcardiolipin (B. subtilis) + Protein biosynthesis + DNA replication + RNA transcription => 40 ADP + 39.9943 Phosphate + 0.602387 PPi + 40 H+ + Biomass + 0.00571931 apo-ACP + 0.0290879 Peptidoglycan polymer (n-1 subunits)